One subsystem of Generated by homology with MetaCyc database (JunGeng/Microbiota-D3), a genome-scale metabolic model of Ruminococcus champanellensis 18P13 = JCM 17042: 3 reactions and 3 genes.

reaction | equation | compartment | EC | gene rule | PMID
raffinose alpha-galactosidase;raffinose galactohydrolase | raffinose + H2O => alpha-D-galactopyranose + sucrose | system | - | RUM_RS01560 [WP_015557469.1] | 16662141
galactokinase | alpha-D-galactopyranose + ATP <=> ADP + alpha-D-galactose 1-phosphate + H+ | system | 2.7.1.6 | RUM_RS10790 [WP_041326809.1] | -
UDP-glucose 4-epimerase;UDP-galactose 4-epimerase;UDP-D-glucose/UDP-D-galactose 4-epimerase;UDP-glucose-4-epimerase | UDP-alpha-D-glucose <=> UDP-alpha-D-galactose | system | 5.1.3.2 | galE [WP_041326810.1] | -

Genes: RUM_RS10790, RUM_RS01560, galE

Subsystem: stachyose degradation